Youngiibacter_fragilis_232_101_SEED_model (sandialabs/RetSynth): Methane metabolism
Organism: Youngiibacter fragilis
3 reactions and 12 genes.
The model file names no subsystems; reactions are grouped by the subsystem or pathway that their identifiers have in BiGG, VMH, KEGG or MetaCyc, so a group may be only a fragment of its pathway.

reaction | equation | compartment | EC | gene rule | PMID
D-Fructose-1,6-bisphosphate D-glyceraldehyde-3-phosphate-lyase | D-fructose-1,6-bisphosphate ⇌ Glyceraldehyde3-phosphate + Glycerone-phosphate | cytosol_0 | 4.1.2.13 | kb|g.216537.CDS.227 or kb|g.216537.CDS.2044 or kb|g.216537.CDS.1962 or kb|g.216537.CDS.2871 or kb|g.216537.CDS.686 | -
ATP:D-fructose-6-phosphate 1-phosphotransferase | ATP + D-fructose-6-phosphate ⇌ ADP + D-fructose-1,6-bisphosphate | cytosol_0 | 2.7.1.11 | kb|g.216537.CDS.1759 or kb|g.216537.CDS.108 or kb|g.216537.CDS.1137 or kb|g.216537.CDS.2614 or kb|g.216537.CDS.294 or kb|g.216537.CDS.89 | -
D-Fructose-1,6-bisphosphate 1-phosphohydrolase | H2O + D-fructose-1,6-bisphosphate → H+ + D-fructose-6-phosphate + Phosphate | cytosol_0 | 3.1.3.11 | kb|g.216537.CDS.2649 | -